scoGEM: Pantothenate and CoA biosynthesis
Organism: Streptomyces coelicolor A3(2)
10 reactions and 3 genes.
The model file names no subsystems; reactions are grouped by the subsystem or pathway that their identifiers have in BiGG, VMH, KEGG or MetaCyc, so a group may be only a fragment of its pathway.

- apoprotein [acyl carrier protein] (ACT) + CoA -> acyl carrier protein (specific to actinorhodin PKS) + H+ + Adenosine 3',5'-bisphosphate in the cytoplasm. acyl-carrier protein synthase (actinorhodin) (EC 2.7.8.7), encoded by acpS [SCO4744].
- acyl carrier protein (specific to actinorhodin PKS) + H2O -> apoprotein [acyl carrier protein] (ACT) + H+ + Pantetheine 4'-phosphate in the cytoplasm. acyl-carrier-protein phosphodiesterase (actinorhodin) (EC 3.1.4.14), encoded by SCJ4.27 [SCO0046].
- apoprotein [acyl carrier protein] (CDA) + CoA -> acyl carrier protein (specific to CDA) + H+ + Adenosine 3',5'-bisphosphate in the cytoplasm. acyl-carrier protein synthase (calcium-dependent antibiotics) (EC 2.7.8.7), encoded by SC5A7.23 [SCO6673].
- acyl carrier protein (specific to CDA) + H2O -> apoprotein [acyl carrier protein] (CDA) + H+ + Pantetheine 4'-phosphate in the cytoplasm. acyl-carrier-protein phosphodiesterase (calcium-dependent antibiotics) (EC 3.1.4.14), encoded by SCJ4.27 [SCO0046].
- apoprotein [acyl carrier protein] (RED - redL) + CoA -> acyl carrier protein (specific to RED(redL)) + H+ + Adenosine 3',5'-bisphosphate in the cytoplasm. acyl-carrier protein synthase (redL) (EC 2.7.8.7), encoded by acpS [SCO4744].
- acyl carrier protein (specific to RED(redL)) + H2O -> apoprotein [acyl carrier protein] (RED - redL) + H+ + Pantetheine 4'-phosphate in the cytoplasm. acyl-carrier-protein phosphodiesterase (redL) (EC 3.1.4.14), encoded by SCJ4.27 [SCO0046].
- apoprotein [acyl carrier protein] (RED - redN) + CoA -> acyl carrier protein (specific to RED(redN)) + H+ + Adenosine 3',5'-bisphosphate in the cytoplasm. acyl-carrier protein synthase (redN) (EC 2.7.8.7), encoded by acpS [SCO4744].
- acyl carrier protein (specific to RED(redN)) + H2O -> apoprotein [acyl carrier protein] (RED - redN) + H+ + Pantetheine 4'-phosphate in the cytoplasm. acyl-carrier-protein phosphodiesterase (redN) (EC 3.1.4.14), encoded by SCJ4.27 [SCO0046].
- apoprotein [acyl carrier protein] (RED - redQ) + CoA -> acyl carrier protein (specific to RED(redQ)) + H+ + Adenosine 3',5'-bisphosphate in the cytoplasm. acyl-carrier protein synthase (redQ) (EC 2.7.8.7), encoded by acpS [SCO4744].
- acyl carrier protein (specific to RED(redQ)) + H2O -> apoprotein [acyl carrier protein] (RED - redQ) + H+ + Pantetheine 4'-phosphate in the cytoplasm. acyl-carrier-protein phosphodiesterase (redQ) (EC 3.1.4.14), encoded by SCJ4.27 [SCO0046].